1196190.3 (emmamglass/PATHGENN): Arginine and proline metabolism
Organism: Listeria monocytogenes serotype 1/2a str. 10-1047
28 reactions and 39 genes.
The model file names no subsystems; reactions are grouped by the subsystem or pathway that their identifiers have in BiGG, VMH, KEGG or MetaCyc, so a group may be only a fragment of its pathway.
Identifiers like fnu:FN1057 are KEGG genes, often of other species, which seem to stand in for this genome's matching genes.

1. Acetyl-Coa:Putrescine N-Acetyltransferase (rxn00855_c), EC 2.3.1.57
   Putrescine + Acetyl-CoA → N-Acetylputrescine + CoA + H+  (cytosol)
   Genes: fnu:FN1057 or cbol:CGC65_18015 or zpr:ZPR_3595 or lmn:LM5578_2599 or aarg:Aargi30884_21960 or lmo:lmo0009

2. ARGININE-DEIMINASE-RXN (rxn33448_c), EC 3.5.3.6
   L-Arginine + H2O → Citrulline + NH3  (cytosol)
   Genes: lmn:LM5578_2973

3. 2-N-acetyl-L-ornithine:2-oxoglutarate 5-aminotransferase (rxn30089_c), EC 2.6.1.11
   N-Acetylornithine + 2-Oxoglutarate ⇌ 2-Acetamido-5-oxopentanoate + L-Glutamate  (cytosol)
   Genes: lmo:lmo1588

4. L-erythro-4-Hydroxyglutamate:2-oxoglutarate aminotransferase (rxn32253_c), EC 2.6.1.1, 2.6.1.23
   (2S,4R)-2-amino-4-hydroxypentanedioate + 2-Oxoglutarate ⇌ (2R)-2-hydroxy-4-oxopentanedioate + L-Glutamate  (cytosol)
   Genes: pfu:PF0522 or lmn:LM5578_2098

5. ATP-L-glutamate 5-phosphotransferase (rxn38123_c), EC 2.7.2.11
   ATP + L-Glutamate ⇌ ADP + L-Glutamyl 5-phosphate  (cytosol)
   Genes: lmo:lmo1260

6. Glutamate-5-Semialdehyde Dehydrogenase, Glyoxysome (rxn34567_c), EC 1.2.1.41
   L-Glutamyl 5-phosphate + NADPH + H+ → L-Glutamate5-semialdehyde + NADP + Phosphate  (cytosol)
   Genes: lmn:LM5578_1397

7. 2-N-acetyl-L-ornithine:L-glutamate N-acetyltransferase (rxn38121_c), EC 2.3.1.35
   L-Glutamate + N-Acetylornithine ⇌ Ornithine + N-Acetyl-L-glutamate  (cytosol)
   Genes: lmn:LM5578_1737

8. L-Ornithine Ammonia-Lyase (Cyclizing; L-Proline-Forming) (rxn00471_c), EC 4.3.1.12
   Ornithine → L-Proline + NH3  (cytosol)
   Genes: car:cauri_1343

9. 1-pyrroline-5-carboxylate reductase (rxn38909_c), EC 1.5.1.2
   NADP + L-Proline ⇌ 1-Pyrroline-5-carboxylate + NADPH + 2 H+  (cytosol)
   Genes: lmo:lmo1387 or fpla:A4U99_07255 or lmo:lmo0396

10. 1-pyrroline-5-carboxylate reductase (rxn38910_c), EC 1.5.1.2
   NAD + L-Proline ⇌ NADH + 2 H+ + 1-Pyrroline-5-carboxylate  (cytosol)
   Genes: lmo:lmo1387 or fpla:A4U99_07255 or lmo:lmo0396

11. Proline Racemase (rxn00933_c), EC 5.1.1.4
   L-Proline → D-Proline  (cytosol)
   Genes: hdi:HDIA_0807

12. Carbamoyl-phosphate:L-ornithine carbamoyltransferase (rxn28051_c), EC 2.1.3.3
   Ornithine + Carbamoylphosphate → Phosphate + H+ + Citrulline  (cytosol)
   Genes: kcr:Kcr_0501 or lmo:lmo1587

13. ACETYLGLUTKIN-RXN (rxn30332_c), EC 2.7.2.8
   N-Acetyl-L-glutamate + ATP ⇌ ADP + n-acetylglutamyl-phosphate  (cytosol)
   Genes: lmn:LM5578_1736

14. N-Acetyl-G-Glutamyl-Phosphate Reductase, Irreversible, Mitochondrial (rxn30339_c), EC 1.2.1.38
   n-acetylglutamyl-phosphate + NADPH + H+ ⇌ NADP + Phosphate + 2-Acetamido-5-oxopentanoate  (cytosol)
   Genes: lmo:lmo1591

15. Amino-Acid N-Acetyltransferase (rxn33610_c), EC 2.3.1.1
   Acetyl-CoA + L-Glutamate → CoA + H+ + N-Acetyl-L-glutamate  (cytosol)
   Genes: lmn:LM5578_1737

16. Creatinine amidohydrolase (rxn01374_c), EC 3.5.2.10
   Creatinine + H2O ⇌ Creatine  (cytosol)
   Genes: lmn:LM5578_0213 or lmn:LM5578_2169 or crs:FQB35_12790

17. ATP:creatine N-phosphotransferase (rxn19327_c), EC 2.7.3.2
   ATP + Creatine ⇌ Phosphocreatine + ADP + H+  (cytosol)
   Genes: opr:Ocepr_1794

18. Urea-1-carboxylate amidohydrolase (rxn00002_c), EC 3.5.1.54
   Allophanate + H2O + 3 H+ → 2 CO2 + 2 NH3  (cytosol)
   Genes: ndp:E2C04_14660

19. D-Aspartate:2-oxoglutarate aminotransferase (rxn03426_c), EC 2.6.1.21
   D-Aspartate + 4-Hydroxy-2-oxoglutarate ⇌ 4-Hydroxy-L-glutamate + Oxaloacetate  (cytosol)
   Genes: lmn:LM5578_1766

20. 4-Guanidinobutanamide amidohydrolase (rxn38142_c), EC 3.5.1.4
   4-Guanidinobutanamide + H2O → 4-Guanidinobutanoate + NH3  (cytosol)
   Genes: lmn:LM5578_0928 or lagg:B0E33_10030 or lmn:LM5578_0257 or fbt:D770_25305

21. rxn05124 (rxn05124_c), EC 1.4.3.-, 1.4.3.M3
   gamma-L-Glutamylputrescine + H2O + O2 → gamma-glutamyl-gamma-butyraldehyde + NH3 + H2O2  (cytosol)
   Genes: bac:BamMC406_5161

22. HPROa (rxn30397_c), EC 1.5.1.2
   trans-4-Hydroxy-L-proline + NAD ⇌ 3-Hydroxy-L-1-pyrroline-5-carboxylate + NADH + 2 H+  (cytosol)
   Genes: lmo:lmo1387 or fpla:A4U99_07255 or lmo:lmo0396

23. L-hydroxyproline dehydrogenase (NADP) (rxn30398_c), EC 1.5.1.2
   NADP + trans-4-Hydroxy-L-proline ⇌ NADPH + 2 H+ + 3-Hydroxy-L-1-pyrroline-5-carboxylate  (cytosol)
   Genes: lmo:lmo1387 or fpla:A4U99_07255 or lmo:lmo0396

24. trans-4-Hydroxy-L-proline 2-epimerase (rxn02360_c), EC 5.1.1.8
   trans-4-Hydroxy-L-proline ⇌ cis-4-Hydroxy-D-proline  (cytosol)
   Genes: mpc:Mar181_0042

25. Creatinine iminohydrolase (rxn02090_c), EC 3.5.4.1, 3.5.4.21
   H2O + H+ + Creatinine ⇌ N-Methylhydantoin + NH3  (cytosol)
   Genes: sfa:Sfla_2548

26. N-Methylimidazolidine-2,4-dione amidohydrolase (ATP-hydrolysing) (rxn02281_c), EC 3.5.2.14
   N-Methylhydantoin + 2 H2O + ATP → N-Carbamoylsarcosine + ADP + Phosphate + 2 H+  (cytosol)
   Genes: osg:BST96_03970

27. ARGDC (rxn35371_c), EC 4.1.1.19
   L-Arginine + H+ ⇌ CO2 + Agmatine  (cytosol)
   Genes: spor:SporoP33_09465

28. AGMATINE-DEIMINASE-RXN (rxn30602_c), EC 3.5.3.12
   Agmatine + H2O → N-Carbamoylputrescine + NH3  (cytosol)
   Genes: lmn:LM5578_2978 or lmo:lmo0040

Genes: fnu:FN1057, cbol:CGC65_18015, zpr:ZPR_3595, lmn:LM5578_2599, aarg:Aargi30884_21960, lmo:lmo0009, lmn:LM5578_2973, lmo:lmo1588, opr:Ocepr_1794, lmn:LM5578_0213, lmn:LM5578_2169, crs:FQB35_12790, ndp:E2C04_14660, car:cauri_1343, lmn:LM5578_1766, pfu:PF0522, lmn:LM5578_2098, kcr:Kcr_0501, lmo:lmo1587, lmn:LM5578_0928, lagg:B0E33_10030, lmn:LM5578_0257, fbt:D770_25305, lmo:lmo1591, lmn:LM5578_2978, lmo:lmo0040, bac:BamMC406_5161, lmo:lmo1387, fpla:A4U99_07255, lmo:lmo0396, mpc:Mar181_0042, lmn:LM5578_1397, lmn:LM5578_1736, osg:BST96_03970, sfa:Sfla_2548, lmo:lmo1260, spor:SporoP33_09465, hdi:HDIA_0807, lmn:LM5578_1737